One subsystem of Path2Models BMID000000142587, a genome-scale metabolic model of Francisella cf. novicida (strain 3523): 60 reactions and 38 genes.
The model assigns no subsystems; reactions are grouped by the KEGG pathway of their KEGG reaction, so a group may be only a fragment of its pathway. Arrows are two-way because the pipeline did not curate directions.

1. ATP:UMP phosphotransferase, EC 2.7.4.14, 2.7.4.22, 2.7.4.25, 2.7.4.4
   UDP + ADP <=> ATP + UMP(2-)  (intracellular)
   Genes: FN3523_0215 or FN3523_1061
   KEGG R00158

2. UMP:diphosphate phospho-alpha-D-ribosyltransferase, EC 2.4.2.9
   uracil + 5-phosphoribosyl diphosphate <=> diphosphate(3-) + UMP(2-)  (intracellular)
   Genes: FN3523_0573
   KEGG R00966

3. Orotidine-5'-phosphate:diphosphate phospho-alpha-D-ribosyl-transferase, EC 2.4.2.10
   orotate + 5-phosphoribosyl diphosphate <=> diphosphate(3-) + orotidine 5'-phosphate(3-)  (intracellular)
   Genes: FN3523_0495
   KEGG R01870

4. orotidine-5'-phosphate carboxy-lyase (UMP-forming), EC 4.1.1.23
   H(+) + orotidine 5'-phosphate(3-) <=> CO(2) + UMP(2-)  (intracellular)
   Genes: FN3523_0032
   KEGG R00965

5. ATP:uridine 5'-phosphotransferase, EC 2.7.1.48
   H(+) + ADP + UMP(2-) <=> uridine + ATP  (intracellular)
   Genes: FN3523_0557
   KEGG R00964

6. UTP:uridine 5'-phosphotransferase, EC 2.7.1.48
   2 H(+) + UDP + UMP(2-) <=> UTP (3-) + uridine  (intracellular)
   Genes: FN3523_0557
   KEGG R00967

7. GTP:uridine 5'-phosphotransferase, EC 2.7.1.48
   H(+) + uridine + GTP <=> H(+) + GDP(2-) + UMP(2-)  (intracellular)
   Genes: FN3523_0557
   KEGG R00968

8. GTP:cytidine 5'-phosphotransferase, EC 2.7.1.-, 2.7.1.48
   H(+) + cytidine + GTP <=> H(+) + GDP(2-) + CMP  (intracellular)
   Genes: FN3523_0557
   KEGG R00517

9. ITP:uridine 5'-phosphotransferase, EC 2.7.1.48
   2 H(+) + UMP(2-) + IDP <=> uridine + ITP(3-)  (intracellular)
   Genes: FN3523_0557
   KEGG R00970

10. ITP:cytidine 5'-phosphotransferase, EC 2.7.1.48
   2 H(+) + CMP + IDP <=> cytidine + ITP(3-)  (intracellular)
   Genes: FN3523_0557
   KEGG R00962

11. ATP:cytidine 5'-phosphotransferase, EC 2.7.1.-, 2.7.1.48, 2.7.1.76
   H(+) + CMP + ADP <=> ATP + cytidine  (intracellular)
   Genes: FN3523_0557
   KEGG R00513

12. UTP:cytidine 5'-phosphotransferase, EC 2.7.1.48
   2 H(+) + UDP + CMP <=> UTP (3-) + cytidine  (intracellular)
   Genes: FN3523_0557
   KEGG R00516

13. dATP:cytidine 5'-phosphotransferase, EC 2.7.1.48
   H(+) + CMP + dADP <=> dATP + cytidine  (intracellular)
   Genes: FN3523_0557
   KEGG R01548

14. dGTP:cytidine 5'-phosphotransferase, EC 2.7.1.48
   2 H(+) + CMP + dGDP <=> cytidine + dGTP(3-)  (intracellular)
   Genes: FN3523_0557
   KEGG R02091

15. dTTP:cytidine 5'-phosphotransferase, EC 2.7.1.48
   2 H(+) + dTDP + CMP <=> cytidine + dTTP(3-)  (intracellular)
   Genes: FN3523_0557
   KEGG R02096

16. dCTP:cytidine 5'-phosphotransferase, EC 2.7.1.48
   2 H(+) + CMP + dCDP <=> cytidine + dCTP(3-)  (intracellular)
   Genes: FN3523_0557
   KEGG R02371

17. dUTP:cytidine 5'-phosphotransferase, EC 2.7.1.48
   2 H(+) + CMP + dUDP <=> cytidine + dUTP(3-)  (intracellular)
   Genes: FN3523_0557
   KEGG R02372

18. Cytidine aminohydrolase, EC 3.5.4.5
   H(+) + H2O + cytidine <=> NH4(+) + uridine  (intracellular)
   Genes: FN3523_0600
   KEGG R01878

19. CTP aminohydrolase, EC 3.5.4.13
   H(+) + H2O + CTP(3-) <=> UTP (3-) + NH4(+)  (intracellular)
   Genes: FN3523_0913
   KEGG R00568

20. UTP:ammonia ligase (ADP-forming), EC 6.3.4.2
   2 H(+) + CTP(3-) + ADP + phosphate <=> UTP (3-) + NH4(+) + ATP  (intracellular)
   Genes: FN3523_0255
   KEGG R00571

21. dCTP aminohydrolase, EC 3.5.4.13, 3.5.4.14
   H(+) + H2O + dCTP(3-) <=> NH4(+) + dUTP(3-)  (intracellular)
   Genes: FN3523_0913
   KEGG R02325

22. dUTP:uridine 5'-phosphotransferase, EC 2.7.1.48
   2 H(+) + dUDP + UMP(2-) <=> uridine + dUTP(3-)  (intracellular)
   Genes: FN3523_0557
   KEGG R02332

23. dUTP nucleotidohydrolase, EC 3.6.1.19, 3.6.1.23
   H2O + dUTP(3-) <=> H(+) + diphosphate(3-) + dUMP  (intracellular)
   Genes: FN3523_0219 or FN3523_1535
   KEGG R02100

24. ATP:dUMP phosphotransferase, EC 2.7.4.14, 2.7.4.22, 2.7.4.25, 2.7.4.4, 2.7.4.9, 2.7.4.-
   dUDP + ADP <=> dUMP + ATP  (intracellular)
   Genes: FN3523_1662
   KEGG R02098

25. ATP:deoxyuridine 5'-phosphotransferase, EC 2.7.1.21, 2.7.1.76
   H(+) + dUMP + ADP <=> ATP + 2'-deoxyuridine  (intracellular)
   Genes: FN3523_0818
   KEGG R02099

26. Deoxycytidine aminohydrolase, EC 3.5.4.14, 3.5.4.5
   H(+) + H2O + 2'-deoxycytidine <=> NH4(+) + 2'-deoxyuridine  (intracellular)
   Genes: FN3523_0600
   KEGG R02485

27. deoxyuridine:orthophosphate 2-deoxy-D-ribosyltransferase, EC 2.4.2.1, 2.4.2.2, 2.4.2.23, 2.4.2.4
   2'-deoxyuridine + phosphate <=> uracil + 2-deoxy-alpha-D-ribose 1-phosphate(2-)  (intracellular)
   Genes: FN3523_0618
   KEGG R02484

28. Uridine:phosphate alpha-D-ribosyltransferase, EC 2.4.2.2, 2.4.2.3
   uridine + phosphate <=> uracil + alpha-D-ribose 1-phosphate(2-)  (intracellular)
   Genes: FN3523_0601
   KEGG R01876

29. 5,10-Methylenetetrahydrofolate:dUMP C-methyltransferase, EC 2.1.1.45
   (6R)-5,10-methylenetetrahydrofolate + dUMP <=> dTMP + dihydrofolate(2-)  (intracellular)
   Genes: FN3523_1316
   KEGG R02101

30. ATP:dTMP phosphotransferase, EC 2.7.4.12, 2.7.4.9
   dTDP + ADP <=> dTMP + ATP  (intracellular)
   Genes: FN3523_1662
   KEGG R02094

31. ATP:thymidine 5'-phosphotransferase, EC 2.7.1.21
   H(+) + dTMP + ADP <=> ATP + thymidine  (intracellular)
   Genes: FN3523_0818
   KEGG R01567

32. UTP:RNA uridylyltransferase, EC 2.7.7.48, 2.7.7.52, 2.7.7.6
   diphosphate(3-) + A 3'-phosphopolynucleotide <=> UTP (3-) + A 3'-phosphopolynucleotide  (intracellular)
   Genes: FN3523_0250 or FN3523_0558 or FN3523_1470 or FN3523_1632 or FN3523_1633
   KEGG R00443

33. polyribonucleotide:phosphate uridylyltransferase, EC 2.7.7.8
   UDP + A 3'-phosphopolynucleotide <=> A 3'-phosphopolynucleotide + phosphate  (intracellular)
   Genes: FN3523_0554
   KEGG R00438

34. CTP:RNA cytidylyltransferase (DNA-directed), EC 2.7.7.48, 2.7.7.6
   A 3'-phosphopolynucleotide + CTP(3-) <=> diphosphate(3-) + A 3'-phosphopolynucleotide  (intracellular)
   Genes: FN3523_0250 or FN3523_0558 or FN3523_1470 or FN3523_1632 or FN3523_1633
   KEGG R00442

35. polyribonucleotide:phosphate cytidylyltransferase, EC 2.7.7.8
   CDP + A 3'-phosphopolynucleotide <=> A 3'-phosphopolynucleotide + phosphate  (intracellular)
   Genes: FN3523_0554
   KEGG R00440

36. Deoxycytidine triphosphate:DNA deoxynucleotidyltransferase (DNA-directed), EC 2.7.7.7
   diphosphate(3-) + DNA <=> dCTP(3-) + DNA  (intracellular)
   Genes: FN3523_0002 or FN3523_0151 or FN3523_0158 or FN3523_0199 or FN3523_0454 or FN3523_1072 or FN3523_1255 or FN3523_1668
   KEGG R00377

37. dCTP:uridine 5'-phosphotransferase, EC 2.7.1.48
   2 H(+) + dCDP + UMP(2-) <=> uridine + dCTP(3-)  (intracellular)
   Genes: FN3523_0557
   KEGG R02327

38. ATP:dCDP phosphotransferase, EC 2.7.4.6
   H(+) + ATP + dCDP <=> dCTP(3-) + ADP  (intracellular)
   Genes: FN3523_0256
   KEGG R02326

39. dATP:uridine 5'-phosphotransferase, EC 2.7.1.48
   H(+) + dADP + UMP(2-) <=> dATP + uridine  (intracellular)
   Genes: FN3523_0557
   KEGG R01549

40. dGTP:uridine 5'-phosphotransferase, EC 2.7.1.48
   2 H(+) + dGDP + UMP(2-) <=> uridine + dGTP(3-)  (intracellular)
   Genes: FN3523_0557
   KEGG R01880

41. dTTP:uridine 5'-phosphotransferase, EC 2.7.1.48
   2 H(+) + dTDP + UMP(2-) <=> uridine + dTTP(3-)  (intracellular)
   Genes: FN3523_0557
   KEGG R02097

42. deoxythymidine triphosphate:DNA deoxynucleotidyltransferase (DNA-directed), EC 2.7.7.7
   diphosphate(3-) + DNA <=> dTTP(3-) + DNA  (intracellular)
   Genes: FN3523_0002 or FN3523_0151 or FN3523_0158 or FN3523_0199 or FN3523_0454 or FN3523_1072 or FN3523_1255 or FN3523_1668
   KEGG R00378

43. ATP:dTDP phosphotransferase, EC 2.7.4.6
   H(+) + dTDP + ATP <=> dTTP(3-) + ADP  (intracellular)
   Genes: FN3523_0256
   KEGG R02093

44. Uridine triphosphate pyrophosphohydrolase, EC 3.1.3.31, 3.1.4.1, 3.6.1.19, 3.6.1.23, 3.6.1.8, 3.6.1.9
   H(+) + diphosphate(3-) + UMP(2-) <=> UTP (3-) + H2O  (intracellular)
   Genes: FN3523_1535
   KEGG R00662

45. ATP:UDP phosphotransferase, EC 2.7.4.6
   H(+) + UDP + ATP <=> UTP (3-) + ADP  (intracellular)
   Genes: FN3523_0256
   KEGG R00156

46. UTP:L-glutamine amido-ligase (ADP-forming), EC 6.3.4.2
   2 H(+) + CTP(3-) + ADP + L-glutamate + phosphate <=> UTP (3-) + H2O + ATP + L-glutamine zwitterion  (intracellular)
   Genes: FN3523_0255
   KEGG R00573

47. hydrogen-carbonate:L-glutamine amido-ligase (ADP-forming, carbamate-phosphorylating), EC 6.3.5.5
   H2O + 2 ATP + L-glutamine zwitterion + bicarbonate <=> 2 H(+) + carbamoyl phosphate(2-) + 2 ADP + L-glutamate + phosphate  (intracellular)
   Genes: FN3523_0021 or FN3523_0022
   KEGG R00575

48. carbamoyl-phosphate:L-aspartate carbamoyltransferase, EC 2.1.3.2
   H(+) + N-carbamoyl-L-aspartate(2-) + phosphate <=> carbamoyl phosphate(2-) + L-aspartate(1-)  (intracellular)
   Genes: FN3523_0020
   KEGG R01397

49. ATP:dUDP phosphotransferase, EC 2.7.4.6
   H(+) + ATP + dUDP <=> dUTP(3-) + ADP  (intracellular)
   Genes: FN3523_0256
   KEGG R02331

50. (S)-dihydroorotate:fumarate oxidoreductase, EC 1.3.98.1
   orotate + succinate(2-) <=> (S)-dihydroorotate + fumarate(2-)  (intracellular)
   Genes: FN3523_0033
   KEGG R01867

51. (S)-dihydroorotate amidohydrolase, EC 3.5.2.3
   H2O + (S)-dihydroorotate <=> H(+) + N-carbamoyl-L-aspartate(2-)  (intracellular)
   Genes: FN3523_0025
   KEGG R01993

52. (S)-dihydroorotate:quinone oxidoreductase, EC 1.3.5.2
   orotate + a quinol <=> a quinone + (S)-dihydroorotate  (intracellular)
   Genes: FN3523_0033
   KEGG R01868

53. (S)-dihydroorotate:NAD+ oxidoreductase, EC 1.3.1.14, 1.3.3.2, 1.3.99.11
   H(+) + NADH(2-) + orotate <=> (S)-dihydroorotate + NAD(+)  (intracellular)
   Genes: FN3523_0033
   KEGG R01869

54. ATP:CDP phosphotransferase, EC 2.7.4.3, 2.7.4.6
   H(+) + CDP + ATP <=> CTP(3-) + ADP  (intracellular)
   Genes: FN3523_0256
   KEGG R00570

55. ATP:CMP phosphotransferase, EC 2.7.4.14, 2.7.4.25, 2.7.4.3
   CDP + ADP <=> ATP + CMP  (intracellular)
   Genes: FN3523_1061
   KEGG R00512

56. 2'-Deoxyuridine 5'-diphosphate:oxidized-thioredoxin 2'-oxidoreductase, EC 1.17.4.1
   thioredoxin + UDP <=> thioredoxin disulfide + H2O + dUDP  (intracellular)
   Genes: FN3523_1086
   KEGG R02018

57. NADPH:oxidized-thioredoxin oxidoreductase, EC 1.6.4.5, 1.8.1.9
   H(+) + thioredoxin disulfide + NADPH <=> thioredoxin + NADP(+)  (intracellular)
   Genes: FN3523_0522
   KEGG R02016

58. 2'-Deoxycytidine diphosphate:oxidized-thioredoxin 2'-oxidoreductase, EC 1.17.4.1
   thioredoxin + CDP <=> thioredoxin disulfide + H2O + dCDP  (intracellular)
   Genes: FN3523_1086
   KEGG R02024

59. ATP:dCMP phosphotransferase, EC 2.7.4.14, 2.7.4.25, 2.7.4.-
   dCDP + ADP <=> dCMP(2-) + ATP  (intracellular)
   Genes: FN3523_1061
   KEGG R01665

60. dCDP nucleotidohydrolase, EC 3.6.1.12, 3.6.1.15, 3.6.1.19, 3.6.1.6, 3.6.1.9
   H2O + dCDP <=> H(+) + dCMP(2-) + phosphate  (intracellular)
   Genes: FN3523_1061
   KEGG R01667

Genes: FN3523_1086, FN3523_0215, FN3523_1061, FN3523_0021, FN3523_0022, FN3523_0020, FN3523_0025, FN3523_0033, FN3523_0495, FN3523_0554, FN3523_0250, FN3523_0558, FN3523_1470, FN3523_1632, FN3523_1633, FN3523_0256, FN3523_0913, FN3523_0255, FN3523_0573, FN3523_0557, FN3523_0601, FN3523_0600, FN3523_0522, FN3523_0002, FN3523_0151, FN3523_0158, FN3523_0199, FN3523_0454, FN3523_1072, FN3523_1255, FN3523_1668, FN3523_0219, FN3523_1535, FN3523_1662, FN3523_0818, FN3523_0618, FN3523_1316, FN3523_0032

Subsystem: Pyrimidine metabolism